One subsystem of AGORA2 Helicobacter pylori Hp H 29, a genome-scale metabolic model of Helicobacter pylori Hp H 29, version 2.01: 18 reactions and 10 genes.
Reactions are grouped by the subsystem they have in other AGORA2 strains.

reaction | equation | compartment | EC | gene rule | PMID
alcophosphamide:NAD+ oxidoreductase | Aldophosphamide + proton + Nicotinamide adenine dinucleotide - reduced <-> Alcophosphamide + Nicotinamide adenine dinucleotide | cytoplasm | - | AYS19_RS04665 or AYS19_RS07820 | -
2-carboxybenzaldehyde dehydrogenase | Water + Nicotinamide adenine dinucleotide + o-Formylbenzoic acid <-> 2 proton + Nicotinamide adenine dinucleotide - reduced + Phthalate | cytoplasm | - | WP_000860894.1 or AYS19_RS06060 | -
cis-3-Chloro-2-propene-1-ol:NAD+ oxidoreductase | cis-3-Chloro-2-propene-1-ol + Nicotinamide adenine dinucleotide <-> cis-3-Chloroallyl aldehyde + proton + Nicotinamide adenine dinucleotide - reduced | cytoplasm | - | AYS19_RS07820 or AYS19_RS04665 | -
5-deoxy-5-fluorocytidine aminohydrolase | 5-Deoxy-5-fluorocytidine + Water + proton <-> 5-Deoxy-5-fluorouridine + Ammonium | cytoplasm | - | AYS19_RS03150 | -
formaldehyde:NAD+ oxidoreductase (mycothiol-formylating) | formaldehyde + Mycothiol + Nicotinamide adenine dinucleotide <-> proton + Nicotinamide adenine dinucleotide - reduced + S-Formylmycothiol | cytoplasm | - | WP_000860894.1 or AYS19_RS06060 | -
ATP:guanidinoethyyl-methyl-phosphate phosphotransferase | ATP + Guanidinoethyl methyl phosphate <-> ADP + proton + N-Phosphoguanidinoethyl methyl phosphate | cytoplasm | - | AYS19_RS02560 | -
Trichloroethanol:NAD+ Oxidoreductase | Chloral Hydrate + proton + Nicotinamide adenine dinucleotide - reduced -> Trichloroethanol + Water + Nicotinamide adenine dinucleotide | cytoplasm | 1.1.1.1 | AYS19_RS04665 or AYS19_RS07820 | -
4-Hydroxymethylsalicylaldehyde: NAD+ Oxidoreductase | 2-Hydroxy-4-hydroxymethyl-benzaldehyde + Water + Nicotinamide adenine dinucleotide <-> 4-Hydroxymethylsalicylate + 2 proton + Nicotinamide adenine dinucleotide - reduced | cytoplasm | - | AYS19_RS06060 or WP_000860894.1 | -
1-Hydroxy-2-naphthaldehyde: NAD+ Oxidoreductase | 1-Hydroxy-2-naphthaldehyde + Water + Nicotinamide adenine dinucleotide <-> 1-Hydroxy-2-naphthoate + 2 proton + Nicotinamide adenine dinucleotide - reduced | cytoplasm | - | WP_000860894.1 or AYS19_RS06060 | -
4-hydroxy-5-phenyltetrahydro-1,3-oxazin-2-one:NAD+ oxidoreductase | 4-Hydroxy-5-phenyltetrahydro-1,3-oxazin-2-one + Nicotinamide adenine dinucleotide <-> 5-Phenyl-1,3-oxazinane-2,4-dione + proton + Nicotinamide adenine dinucleotide - reduced | cytoplasm | - | AYS19_RS04665 or AYS19_RS07820 | -
ATP:5-methyldeoxycytidine-5-phosphate phosphotransferase | ATP + Deoxy-5-methylcytidylate <-> 5-Methyldeoxycytidine diphosphate + ADP | cytoplasm | - | WP_001148063.1 | -
3-Methylsalicylaldehyde: NAD+ Oxidoreductase | Water + 2-Hydroxy-3-methylbenzaldehyde + Nicotinamide adenine dinucleotide <-> 3-Methylsalicylate + 2 proton + Nicotinamide adenine dinucleotide - reduced | cytoplasm | - | WP_000860894.1 or AYS19_RS06060 | -
1-Naphthaldehyde: NAD+ Oxidoreductase | 1-Naphthaldehyde + Water + Nicotinamide adenine dinucleotide <-> alpha-Naphthoic acid + 2 proton + Nicotinamide adenine dinucleotide - reduced | cytoplasm | - | WP_000860894.1 or AYS19_RS06060 | -
2-Naphthaldehyde: NAD+ Oxidoreductase | 2-Naphthaldehyde + Water + Nicotinamide adenine dinucleotide <-> beta-Naphthoic acid + 2 proton + Nicotinamide adenine dinucleotide - reduced | cytoplasm | - | WP_000860894.1 or AYS19_RS06060 | -
2-phenyl-1,3-propanediol monocarbamate:NAD+ oxidoreductase | 2-Phenyl-1,3-propanediol monocarbamate + Nicotinamide adenine dinucleotide <-> 3-Carbamoyl-2-phenylpropionaldehyde + proton + Nicotinamide adenine dinucleotide - reduced | cytoplasm | - | AYS19_RS04665 or AYS19_RS07820 | -
trans-3-Chloro-2-propene-1-ol:NAD+ oxidoreductase | Nicotinamide adenine dinucleotide + trans-3-Chloro-2-propene-1-ol <-> proton + Nicotinamide adenine dinucleotide - reduced + trans-3-Chloroallyl aldehyde | cytoplasm | - | AYS19_RS07820 or AYS19_RS04665 | -
6-thioinosine 5-monophosphate:NAD+ oxidoreductase | 6-Thioinosine 5-monophosphate + Water + Nicotinamide adenine dinucleotide <-> 6-Thioxanthine 5-monophosphate + proton + Nicotinamide adenine dinucleotide - reduced | cytoplasm | - | WP_001221689.1 | -
ATP:viomycin O-phosphotransferase | ATP + Viomycin <-> ADP + proton + O-Phosphoviomycin | cytoplasm | - | AYS19_RS03735 or WP_001279221.1 | -

Subsystem: Xenobiotics metabolism